Glycolysis/gluconeogenesis in Clostridium indolis DSM 755
Subsystem of AGORA 1.03 Clostridium indolis DSM 755, a genome-scale metabolic model of Clostridium indolis DSM 755. It holds 32 reactions and 80 genes.

1. 6-phospho-beta-glucosidase, EC 3.2.1.86
   H2O + Salicin 6-phosphate -> 2-(Hydroxymethyl)phenol + D-Glucose 6-phosphate  (cytosol)
   Genes: g.209340.CDS.1770 or g.209340.CDS.2767 or g.209340.CDS.5342 or g.209340.CDS.737 or g.209340.CDS.3248 or g.209340.CDS.2866 or g.209340.CDS.5302 or g.209340.CDS.990 or g.209340.CDS.3283 or g.209340.CDS.1567 or g.209340.CDS.6107 or g.209340.CDS.1168 or g.209340.CDS.6040 or g.209340.CDS.5489 or g.209340.CDS.6082 or g.209340.CDS.948 or g.209340.CDS.3242 or g.209340.CDS.6043

2. alpha-D-Glucose 6-phosphate ketol-isomerase, EC 5.1.3.15, 5.3.1.9
   D-Glucose 6-phosphate <-> beta-D-glucose 6-phosphate  (cytosol)
   Genes: g.209340.CDS.3178 or g.209340.CDS.1439 or g.209340.CDS.2234

3. beta-D-Glucose 6-phosphate ketol-isomerase, EC 5.3.1.9
   beta-D-glucose 6-phosphate <-> D-Fructose 6-phosphate  (cytosol)
   Genes: g.209340.CDS.3178 or g.209340.CDS.2234 or g.209340.CDS.1439

4. Phosphofructokinase, EC 2.7.1.11
   ATP + D-Fructose 6-phosphate -> ADP + D-Fructose 1,6-bisphosphate + H+  (cytosol)
   Genes: g.209340.CDS.290 or g.209340.CDS.4564 or g.209340.CDS.1189 or g.209340.CDS.1307

5. Fructose-Bisphosphate Aldolase, EC 4.1.2.13
   D-Fructose 1,6-bisphosphate <-> Dihydroxyacetone phosphate + Glyceraldehyde 3-phosphate  (cytosol)
   Genes: g.209340.CDS.3407 or g.209340.CDS.5505 or g.209340.CDS.5961 or g.209340.CDS.1692 or g.209340.CDS.2632 or g.209340.CDS.0 or g.209340.CDS.1270 or g.209340.CDS.1275 or g.209340.CDS.1345 or g.209340.CDS.5851

6. Triose-Phosphate Isomerase, EC 5.3.1.1
   Dihydroxyacetone phosphate <-> Glyceraldehyde 3-phosphate  (cytosol)
   Genes: g.209340.CDS.461 or g.209340.CDS.1761

7. glyceraldehyde-3-phosphate dehydrogenase (NADP+) irreversible
   Glyceraldehyde 3-phosphate + H2O + NADP+ -> 3-Phospho-D-glycerate + 2 H+ + NADPH  (cytosol)
   Genes: g.209340.CDS.140

8. Phosphoglycerate Kinase, EC 2.7.2.3
   3-Phospho-D-glycerate + ATP <-> 3-Phospho-D-glyceroyl phosphate + ADP  (cytosol)
   Genes: g.209340.CDS.6

9. Acylphosphatase, EC 3.6.1.7
   3-Phospho-D-glyceroyl phosphate + H2O -> 3-Phospho-D-glycerate + H+ + phosphate  (cytosol)
   Genes: g.209340.CDS.2438 or g.209340.CDS.5226

10. Phosphoglycerate Mutase, EC 5.4.2.1, 5.4.2.11, 5.4.2.12
   D-Glycerate 2-phosphate <-> 3-Phospho-D-glycerate  (cytosol)
   Genes: g.209340.CDS.390 or g.209340.CDS.3468

11. Glyceraldehyde-3-Phosphate Dehydrogenase, EC 1.2.1.12, 1.2.1.59
   Glyceraldehyde 3-phosphate + NAD+ + phosphate <-> 3-Phospho-D-glyceroyl phosphate + H+ + NADH  (cytosol)
   Genes: g.209340.CDS.358

12. Fructose-Bisphosphatase, EC 3.1.3.11
   D-Fructose 1,6-bisphosphate + H2O -> D-Fructose 6-phosphate + phosphate  (cytosol)
   Genes: g.209340.CDS.908 or (g.209340.CDS.2765 or g.209340.CDS.951 or g.209340.CDS.222)

13. Glucose-6-Phosphate Isomerase, EC 5.3.1.9
   D-Glucose 6-phosphate <-> D-Fructose 6-phosphate  (cytosol)
   Genes: g.209340.CDS.2234 or g.209340.CDS.1439 or g.209340.CDS.3178

14. Phosphoglucomutase, EC 5.4.2.2, 5.4.2.5, 5.4.2.8
   D-Glucose 1-phosphate <-> D-Glucose 6-phosphate  (cytosol)

15. Salicin 6 phosphate glucohydrolase
   H2O + Salicin 6-phosphate -> 2-(Hydroxymethyl)phenol + beta-D-glucose 6-phosphate  (cytosol)
   Genes: (g.209340.CDS.1770 or g.209340.CDS.2767 or g.209340.CDS.5342 or g.209340.CDS.3248 or g.209340.CDS.737 or g.209340.CDS.2866 or g.209340.CDS.5302 or g.209340.CDS.3283 or g.209340.CDS.990 or g.209340.CDS.1567 or g.209340.CDS.6107 or g.209340.CDS.1168 or g.209340.CDS.6040 or g.209340.CDS.5489 or g.209340.CDS.948 or g.209340.CDS.6082 or g.209340.CDS.3242 or g.209340.CDS.6043) or (g.209340.CDS.1770 or g.209340.CDS.2767 or g.209340.CDS.3248 or g.209340.CDS.737 or g.209340.CDS.5342 or g.209340.CDS.990 or g.209340.CDS.5302 or g.209340.CDS.3283 or g.209340.CDS.2866 or g.209340.CDS.1567 or g.209340.CDS.6107 or g.209340.CDS.1168 or g.209340.CDS.5489 or g.209340.CDS.6040 or g.209340.CDS.3242 or g.209340.CDS.6082 or g.209340.CDS.948 or g.209340.CDS.6043)

16. Arbutin 6-phosphate glucohydrolase, EC 3.2.1.86
   Arbutin 6-phosphate + H2O -> D-Glucose 6-phosphate + Hydroquinone  (cytosol)
   Genes: g.209340.CDS.1770 or g.209340.CDS.2767 or g.209340.CDS.5342 or g.209340.CDS.737 or g.209340.CDS.3248 or g.209340.CDS.1168 or g.209340.CDS.6040 or g.209340.CDS.5489 or g.209340.CDS.948 or g.209340.CDS.6082 or g.209340.CDS.3242 or g.209340.CDS.6043 or g.209340.CDS.2866 or g.209340.CDS.5302 or g.209340.CDS.990 or g.209340.CDS.3283 or g.209340.CDS.1567 or g.209340.CDS.6107

17. Arbutin 6-phosphate glucohydrolase
   Arbutin 6-phosphate + H2O -> beta-D-glucose 6-phosphate + Hydroquinone  (cytosol)
   Genes: (g.209340.CDS.1770 or g.209340.CDS.737 or g.209340.CDS.3248 or g.209340.CDS.5342 or g.209340.CDS.2767 or g.209340.CDS.5302 or g.209340.CDS.990 or g.209340.CDS.3283 or g.209340.CDS.2866 or g.209340.CDS.6107 or g.209340.CDS.1567 or g.209340.CDS.5489 or g.209340.CDS.6040 or g.209340.CDS.1168 or g.209340.CDS.6043 or g.209340.CDS.3242 or g.209340.CDS.6082 or g.209340.CDS.948) or (g.209340.CDS.5302 or g.209340.CDS.990 or g.209340.CDS.3283 or g.209340.CDS.2866 or g.209340.CDS.1567 or g.209340.CDS.6107 or g.209340.CDS.1168 or g.209340.CDS.5489 or g.209340.CDS.6040 or g.209340.CDS.3242 or g.209340.CDS.6082 or g.209340.CDS.948 or g.209340.CDS.6043 or g.209340.CDS.1770 or g.209340.CDS.2767 or g.209340.CDS.737 or g.209340.CDS.3248 or g.209340.CDS.5342)

18. alcohol dehydrogenase (ethanol), EC 1.1.1.1, 1.1.1.71
   ethanol + NAD+ <-> acetaldehyde + H+ + NADH  (cytosol)
   Genes: (g.209340.CDS.2005 or g.209340.CDS.1417 or g.209340.CDS.3314 or g.209340.CDS.3725 or g.209340.CDS.3423 or g.209340.CDS.726 or g.209340.CDS.2480 or g.209340.CDS.5053 or g.209340.CDS.5348) or (g.209340.CDS.2005 or g.209340.CDS.1417 or g.209340.CDS.3314 or g.209340.CDS.3725 or g.209340.CDS.3423 or g.209340.CDS.726 or g.209340.CDS.5053 or g.209340.CDS.5348 or g.209340.CDS.2480)

19. 6-phospho-beta-glucosidase
   6-Phospho-beta-D-glucosyl-(1,4)-D-glucose + H2O -> D-Glucose 6-phosphate + D-glucose  (cytosol)
   Genes: (g.209340.CDS.2866 or g.209340.CDS.5302 or g.209340.CDS.990 or g.209340.CDS.3283 or g.209340.CDS.6107 or g.209340.CDS.1567 or g.209340.CDS.6040 or g.209340.CDS.5489 or g.209340.CDS.1168 or g.209340.CDS.6043 or g.209340.CDS.6082 or g.209340.CDS.948 or g.209340.CDS.3242 or g.209340.CDS.1770 or g.209340.CDS.5342 or g.209340.CDS.737 or g.209340.CDS.3248 or g.209340.CDS.2767) or (g.209340.CDS.2767 or g.209340.CDS.737 or g.209340.CDS.3248 or g.209340.CDS.5342 or g.209340.CDS.1770 or g.209340.CDS.1567 or g.209340.CDS.6107 or g.209340.CDS.3283 or g.209340.CDS.5302 or g.209340.CDS.990 or g.209340.CDS.2866 or g.209340.CDS.3242 or g.209340.CDS.6082 or g.209340.CDS.948 or g.209340.CDS.6043 or g.209340.CDS.1168 or g.209340.CDS.5489 or g.209340.CDS.6040)

20. aldose 1-epimerase (glucose), reversible
   beta D-glucose <-> D-glucose  (cytosol)
   Genes: g.209340.CDS.4973

21. Hexokinase (D-Glucose:ATP), EC 2.7.1.1, 2.7.1.2
   ATP + D-glucose -> ADP + D-Glucose 6-phosphate + H+  (cytosol)
   Genes: g.209340.CDS.1373 or g.209340.CDS.145

22. Enolase, EC 4.2.1.11
   D-Glycerate 2-phosphate <-> H2O + Phosphoenolpyruvate  (cytosol)
   Genes: g.209340.CDS.4111 or g.209340.CDS.4851

23. Pyruvate Kinase, EC 2.7.1.40
   ADP + H+ + Phosphoenolpyruvate -> ATP + pyruvate  (cytosol)
   Genes: g.209340.CDS.2637

24. L-Lactate Dehydrogenase, EC 1.1.1.27
   (S)-lactate + NAD+ <-> H+ + NADH + pyruvate  (cytosol)
   Genes: (g.209340.CDS.2744 or g.209340.CDS.5951) or (g.209340.CDS.2744 or g.209340.CDS.5951)

25. Pyruvate,phosphate dikinase., EC 2.7.9.1
   ATP + phosphate + pyruvate -> AMP + H+ + Phosphoenolpyruvate + Diphosphate  (cytosol)
   Genes: g.209340.CDS.368

26. phosphoenolpyruvate synthase, EC 2.7.9.2
   ATP + H2O + pyruvate -> AMP + 2 H+ + Phosphoenolpyruvate + phosphate  (cytosol)
   Genes: g.209340.CDS.2050 or g.209340.CDS.1051

27. fructose-1-phosphate kinase, EC 2.7.1.56
   ATP + D-Fructose 1-phosphate -> ADP + D-Fructose 1,6-bisphosphate + H+  (cytosol)
   Genes: (g.209340.CDS.2770 and (g.209340.CDS.5703 or g.209340.CDS.2770 or g.209340.CDS.792 or g.209340.CDS.4328 or g.209340.CDS.5306)) or g.209340.CDS.3521

28. glucose-1-phosphate adenylyltransferase, EC 2.7.7.27
   ATP + D-Glucose 1-phosphate + H+ -> ADP alpha-D-glucoside(2-) + Diphosphate  (cytosol)
   Genes: unknown gene and (g.209340.CDS.1709 or g.209340.CDS.1435)

29. ATPD-glucose 6-phosphotransferase
   ATP + beta D-glucose -> ADP + beta-D-glucose 6-phosphate + H+  (cytosol)
   Genes: g.209340.CDS.145 or g.209340.CDS.1373

30. pyruvate dehydrogenase (dihydrolipoamide dehydrogenase)
   dihydrolipoamide + NAD+ -> H+ + lipoamide + NADH  (cytosol)
   Genes: g.209340.CDS.2951 or g.209340.CDS.5218 or g.209340.CDS.3552

31. Phosphoenolpyruvate Carboxykinase (GTP)
   GTP + Oxaloacetate -> CO2 + GDP + Phosphoenolpyruvate  (cytosol)
   Genes: g.209340.CDS.3974

32. Phosphofructokinase, EC 2.7.1.11, 2.7.1.144, 2.7.1.56
   ATP + D-Tagatose 6-phosphate -> ADP + H+ + D-Tagatose 1,6-biphosphate  (cytosol)
   Genes: ((g.209340.CDS.5703 or g.209340.CDS.2770 or g.209340.CDS.792 or g.209340.CDS.5306 or g.209340.CDS.4328) and g.209340.CDS.2770) or (g.209340.CDS.1307 or g.209340.CDS.1189 or g.209340.CDS.290 or g.209340.CDS.4564) or g.209340.CDS.3521

Genes: g.209340.CDS.1770, g.209340.CDS.2767, g.209340.CDS.5342, g.209340.CDS.737, g.209340.CDS.3248, g.209340.CDS.2866, g.209340.CDS.5302, g.209340.CDS.990, g.209340.CDS.3283, g.209340.CDS.1567, g.209340.CDS.6107, g.209340.CDS.1168, g.209340.CDS.6040, g.209340.CDS.5489, g.209340.CDS.6082, g.209340.CDS.948, g.209340.CDS.3242, g.209340.CDS.6043, g.209340.CDS.2438, g.209340.CDS.5226, g.209340.CDS.2005, g.209340.CDS.1417, g.209340.CDS.3314, g.209340.CDS.3725, g.209340.CDS.3423, g.209340.CDS.726, g.209340.CDS.2480, g.209340.CDS.5053, g.209340.CDS.5348, g.209340.CDS.140, g.209340.CDS.4111, g.209340.CDS.4851, g.209340.CDS.3407, g.209340.CDS.5505, g.209340.CDS.5961, g.209340.CDS.1692, g.209340.CDS.2632, g.209340.CDS.0, g.209340.CDS.1270, g.209340.CDS.1275, g.209340.CDS.1345, g.209340.CDS.5851, g.209340.CDS.908, g.209340.CDS.2765, g.209340.CDS.951, g.209340.CDS.222, g.209340.CDS.2770, g.209340.CDS.5703, g.209340.CDS.792, g.209340.CDS.4328, g.209340.CDS.5306, g.209340.CDS.3521, g.209340.CDS.3178, g.209340.CDS.1439, g.209340.CDS.2234, g.209340.CDS.4973, g.209340.CDS.358, g.209340.CDS.1709, g.209340.CDS.1435, g.209340.CDS.1373, g.209340.CDS.145, g.209340.CDS.2744, g.209340.CDS.5951, g.209340.CDS.2951, g.209340.CDS.5218, g.209340.CDS.3552, g.209340.CDS.3974, g.209340.CDS.290, g.209340.CDS.4564, g.209340.CDS.1189, g.209340.CDS.1307, g.209340.CDS.6, g.209340.CDS.390, g.209340.CDS.3468, g.209340.CDS.368, g.209340.CDS.2050, g.209340.CDS.1051, g.209340.CDS.2637, g.209340.CDS.461, g.209340.CDS.1761